2702.495 (emmamglass/bacterialvaginosis_interactions): genome-scale metabolic model of Gardnerella vaginalis
File 2702.495.sbml in the GitHub repository emmamglass/bacterialvaginosis_interactions.

The model has 737 reactions, 786 metabolites and 357 genes. Metabolites by compartment: cytosol 678, extracellular 108.
The model file names no subsystems; reactions are grouped by the subsystem or pathway that their identifiers have in BiGG, VMH, KEGG or MetaCyc, so a group may be only a fragment of its pathway.

Subsystems (reactions, genes):
- Exchange and demand reactions: 109, 0
- Reactions with no subsystem: 89, 36
- Transport: 58, 0
- Purine metabolism: 56, 55
- Fatty acid biosynthesis: 34, 6
- Pyrimidine metabolism: 29, 32
- Cysteine and methionine metabolism: 19, 17
- Glycolysis / Gluconeogenesis: 17, 20
- Phenylalanine, tyrosine and tryptophan biosynthesis: 14, 13
- One carbon pool by folate: 14, 9
- Pentose phosphate pathway: 13, 15
- Arginine and proline metabolism: 13, 9
- Amino sugar and nucleotide sugar metabolism: 12, 9
- Glycine, serine and threonine metabolism: 11, 12
- Porphyrin and chlorophyll metabolism: 11, 11
- Folate biosynthesis: 9, 5
- Starch and sucrose metabolism: 9, 12
- Phenylalanine metabolism: 9, 10
- Terpenoid backbone biosynthesis: 9, 6
- Pantothenate and CoA biosynthesis: 9, 6
- Alanine, aspartate and glutamate metabolism: 9, 13
- Nicotinate and nicotinamide metabolism: 8, 12
- Peptidoglycan biosynthesis: 8, 6
- Thiamine metabolism: 8, 6
- Glycerophospholipid metabolism: 7, 6
- Sphingolipid metabolism: 6, 3
- Drug metabolism - other enzymes: 6, 7
- Riboflavin metabolism: 5, 4
- Glycerolipid metabolism: 5, 7
- Selenocompound metabolism: 4, 11
- Lysine biosynthesis: 4, 7
- Galactose metabolism: 4, 6
- Tyrosine metabolism: 4, 4
- Propanoate metabolism: 4, 4
- Streptomycin biosynthesis: 4, 4
- Vitamin B6 metabolism: 4, 2
- Pyruvate metabolism: 4, 4
- Valine, leucine and isoleucine degradation: 4, 3
- Methane metabolism: 3, 3
- Carbon fixation in photosynthetic organisms: 3, 3
- Taurine and hypotaurine metabolism: 3, 2
- Glyoxylate and dicarboxylate metabolism: 3, 3
- Citrate cycle (TCA cycle): 3, 4
- Valine, leucine and isoleucine biosynthesis: 3, 3
- Fructose and mannose metabolism: 3, 3
- D-Glutamine and D-glutamate metabolism: 3, 3
- Aminobenzoate degradation: 3, 2
- Biotin metabolism: 2, 2
- D-Alanine metabolism: 2, 4
- Aminoacyl-tRNA biosynthesis: 2, 4
- Nitrogen metabolism: 2, 5
- Glutathione metabolism: 2, 1
- Chloroalkane and chloroalkene degradation: 2, 3
- Butanoate metabolism: 2, 2
- Tryptophan metabolism: 2, 2
- Pentose and glucuronate interconversions: 2, 2
- Inositol phosphate metabolism: 2, 1
- Ubiquinone and other terpenoid-quinone biosynthesis: 2, 3
- Naphthalene degradation: 2, 1
- Fatty Acid Degradation: 2, 2
- Cyanoamino acid metabolism: 2, 1
- archaetidylserine and archaetidylethanolamine biosynthesis: 2, 0
- pyoverdine I biosynthesis: 2, 0
- Carotenoid biosynthesis: 2, 0
- hypotaurine degradation: 2, 0
- Limonene and pinene degradation: 1, 1
- Caprolactam degradation: 1, 1
- Benzoate degradation: 1, 1
- Sulfur metabolism: 1, 1
- Biosynthesis of ansamycins: 1, 1
- Steroid hormone biosynthesis: 1, 1
- base-degraded thiamine salvage: 1, 1
- N-Glycan biosynthesis: 1, 2
- Glycosphingolipid biosynthesis - ganglio series: 1, 1
- superpathway of seleno-compound metabolism: 1, 2
- Synthesis and degradation of ketone bodies: 1, 1
- Styrene degradation: 1, 1
- molybdenum cofactor biosynthesis: 1, 2
- Histidine metabolism: 1, 1
- Butirosin and neomycin biosynthesis: 1, 1
- enterobacterial common antigen biosynthesis: 1, 1
- lactose degradation II: 1, 1
- cyanate degradation: 1, 1
- Chlorocyclohexane and chlorobenzene degradation: 1, 1
- Fatty acid elongation: 1, 1
- Phenylpropanoid biosynthesis: 1, 1
- superpathway of phospholipid biosynthesis I (bacteria): 1, 0
- L-methionine biosynthesis IV (archaea): 1, 0
- formaldehyde assimilation I (serine pathway): 1, 0
- assimilatory sulfate reduction II: 1, 0
- phosphopantothenate biosynthesis III (archaebacteria): 1, 0
- superpathway of ergosterol biosynthesis I: 1, 0
- L-proline biosynthesis II (from arginine): 1, 0
- poly(ribitol phosphate) wall teichoic acid biosynthesis I (B. subtilis): 1, 0
- 1,3-propanediol biosynthesis (engineered): 1, 0
- hydrogen production I: 1, 0
- iron reduction and absorption: 1, 0

Biomass reaction Biomass Reaction: 0.4 Protein biosynthesis + 0.15 RNA transcription + 0.05 DNA replication + 0.05 Lipid + 0.2 Cell Wall polymer + 0.2 Cofactor Pool + 20 H2O + 20 ATP => Biomass + 20 ADP + 20 Phosphate